Organism: Mus musculus
Category: Metabolic
Propagated by homology from PW025980

## Summary
A triglyceride (TG, triacylglycerol, TAG, or triacylglyceride) is an ester derived from glycerol and three fatty acids. Triglycerides are the main constituents of body fat in humans and other animals, as well as vegetable fat. They are also present in the blood to enable the bidirectional transference of adipose fat and blood glucose from the liver, and are a major component of human skin oils. (Wikipedia) De novo biosynthesis of triglycerides is also known as the phosphatidic acid pathway, and it is mainly associated with the liver and adipose tissue. All membrane-localized enzymes are coloured dark green in the image. First, dihydroxyacetone phosphate (or glycerone phosphate) from glycolysis is used by the cytosolic enzyme glycerol-3-phosphate dehydrogenase [NAD(+)] to synthesize sn-glycerol 3-phosphate. Second, the mitochondrial outer membrane enzyme glycerol-3-phosphate acyltransferase esterifies an acyl-group to the sn-1 position of sn-glycerol 3-phosphate to form 1-acyl-sn-glycerol 3-phosphate (lysophosphatidic acid or LPA). The next three steps are localized to the endoplasmic reticulum membrane. The enzyme 1-acyl-sn-glycerol-3-phosphate acyltransferase converts LPA into phosphatidic acid (1,2-diacyl-sn-glycerol 3-phosphate) by esterifying an acyl-group to the sn-2 position of the glycerol backbone. Next, magnesium-dependent phosphatidate phosphatase catalyzes the conversion of phosphatidic acid into diacylglycerol. Last, the enzyme diacylglycerol O-acyltransferase synthesizes triacylglycerol from diacylglycerol and a fatty acyl-CoA.

## Reactions among these elements
1. Dihydroxyacetone phosphate + NADH => Glycerol 3-phosphate + NAD; catalysed by Glycerol-3-phosphate dehydrogenase [NAD(+)], cytoplasmic (Gpd1)
2. Docosadienoyl-CoA + Glycerol 3-phosphate => Coenzyme A + LysoPA(22:2(13Z,16Z)/0:0); catalysed by Glycerol-3-phosphate acyltransferase (Gpam)
3. LysoPA(22:2(13Z,16Z)/0:0) + Nervonoyl-CoA => Coenzyme A + PA(22:2(13Z,16Z)/24:1(15Z)); catalysed by 1-Acyl-sn-glycerol-3-phosphate acyltransferase (Agpat2)
4. PA(22:2(13Z,16Z)/24:1(15Z)) + Water => DG(22:2(13Z,16Z)/24:1(15Z)/0:0) + Phosphate; catalysed by Phosphatidate phosphatase (Lpin1)
5. DG(22:2(13Z,16Z)/24:1(15Z)/0:0) + α-Linolenoyl-CoA => TG(22:2(13Z,16Z)/24:1(15Z)/18:3(9Z,12Z,15Z)) + Coenzyme A; catalysed by Diacylglycerol O-acyltransferase

## Proteins
Glycerol-3-phosphate dehydrogenase [NAD(+)], cytoplasmic (Gpd1, P13707); Glycerol-3-phosphate dehydrogenase [NAD(+)], cytoplasmic (Gpd1, Q5DTS5); Glycerol-3-phosphate acyltransferase; 1-acyl-sn-glycerol-3-phosphate acyltransferase

## Genes in the diagram
Gpam, Agpat1, Lpin1, Dgat1

## Metabolites
Coenzyme A; DG(22:2(13Z,16Z)/24:1(15Z)/0:0); Dihydroxyacetone phosphate; Docosadienoyl-CoA; Glycerol 3-phosphate; Hydrogen Ion; LysoPA(22:2(13Z,16Z)/0:0); NAD; NADH; Nervonoyl-CoA; PA(22:2(13Z,16Z)/24:1(15Z)); Phosphate; TG(22:2(13Z,16Z)/24:1(15Z)/18:3(9Z,12Z,15Z)); Water; α-Linolenoyl-CoA

Pathway: De Novo Triacylglycerol Biosynthesis TG(22:2(13Z,16Z)/24:1(15Z)/18:3(9Z,12Z,15Z)) (PW139859)